AGORA2 Salmonella enterica subsp enterica serovar Montevideo str 556152: Transport, periplasmatic (part 6 of 6)
Organism: Salmonella enterica subsp enterica serovar Montevideo str 556152
1080 reactions.

reaction | equation | compartment | EC | gene rule | PMID
beta-glucuronidase reaction product export SCH 57871, periplasmatic | SCH 57871 [cytosol] => SCH 57871 [periplasm] | several | - | - | -
SCH 57871 diffusion extracellular to periplasm | SCH 57871 [extracellular space] <=> SCH 57871 [periplasm] | several | - | - | -
selenite diffusion extracellular to periplasm | selenite [extracellular space] <=> selenite [periplasm] | several | - | - | -
selenate diffusion extracellular to periplasm | selenate [extracellular space] <=> selenate [periplasm] | several | - | - | -
D-serine diffusion extracellular to periplasm | D-serine [extracellular space] <=> D-serine [periplasm] | several | - | - | -
d_Serine transport via proton symport, periplasmatic | H+ [periplasm] + D-serine [periplasm] <=> H+ [cytosol] + D-serine [cytosol] | several | - | - | -
L-serine diffusion extracellular to periplasm | L-serine [extracellular space] <=> L-serine [periplasm] | several | - | - | -
Major Facilitator (Mfs) Tcdb:2.A.18.8.1, periplasmatic | H+ [periplasm] + L-serine [periplasm] => H+ [cytosol] + L-serine [cytosol] | several | - | - | -
Major Facilitator (Mfs) Tcdb:2.A.1.44.1, periplasmatic | L-serine [periplasm] <=> L-serine [cytosol] | several | - | - | -
Nw 1689 Acyl Glucuronide diffusion extracellular to periplasm | Nw 1689 Acyl Glucuronide [extracellular space] <=> Nw 1689 Acyl Glucuronide [periplasm] | several | - | - | -
Glucuronate transport in via proton symport Nw 1689 Acyl Glucuronide, periplasmatic | H+ [periplasm] + Nw 1689 Acyl Glucuronide [periplasm] => H+ [cytosol] + Nw 1689 Acyl Glucuronide [cytosol] | several | - | - | -
beta-glucuronidase reaction product export Nw 1689 (N-Dealkylated Safinamide), periplasmatic | Nw 1689 (N-Dealkylated Safinamide) [cytosol] => Nw 1689 (N-Dealkylated Safinamide) [periplasm] | several | - | - | -
Nw 1689 (N-Dealkylated Safinamide) diffusion extracellular to periplasm | Nw 1689 (N-Dealkylated Safinamide) [extracellular space] <=> Nw 1689 (N-Dealkylated Safinamide) [periplasm] | several | - | - | -
Sulfathiazole Glucuronide diffusion extracellular to periplasm | Sulfathiazole Glucuronide [extracellular space] <=> Sulfathiazole Glucuronide [periplasm] | several | - | - | -
Glucuronate transport in via proton symport Sulfathiazole Glucuronide, periplasmatic | H+ [periplasm] + Sulfathiazole Glucuronide [periplasm] => H+ [cytosol] + Sulfathiazole Glucuronide [cytosol] | several | - | - | -
beta-glucuronidase reaction product export Sulfathiazole, periplasmatic | Sulfathiazole [cytosol] => Sulfathiazole [periplasm] | several | - | - | -
Sulfathiazole diffusion extracellular to periplasm | Sulfathiazole [extracellular space] <=> Sulfathiazole [periplasm] | several | - | - | -
Siroheme diffusion extracellular to periplasm | Siroheme [extracellular space] <=> Siroheme [periplasm] | several | - | - | -
Siroheme transport via ABC system, periplasmatic | ATP [cytosol] + H2O [cytosol] + Siroheme [periplasm] => ADP [cytosol] + H+ [cytosol] + phosphate [cytosol] + Siroheme [cytosol] | several | - | - | -
simvastatin-acyl-glucuronide diffusion extracellular to periplasm | simvastatin-acyl-glucuronide [extracellular space] <=> simvastatin-acyl-glucuronide [periplasm] | several | - | - | -
Glucuronate transport in via proton symport simvastatin-acyl-glucuronide, periplasmatic | H+ [periplasm] + simvastatin-acyl-glucuronide [periplasm] => H+ [cytosol] + simvastatin-acyl-glucuronide [cytosol] | several | - | - | -
2-Sulfamoylacetylphenol Glucuronide diffusion extracellular to periplasm | 2-Sulfamoylacetylphenol Glucuronide [extracellular space] <=> 2-Sulfamoylacetylphenol Glucuronide [periplasm] | several | - | - | -
Glucuronate transport in via proton symport 2-Sulfamoylacetylphenol Glucuronide, periplasmatic | H+ [periplasm] + 2-Sulfamoylacetylphenol Glucuronide [periplasm] => H+ [cytosol] + 2-Sulfamoylacetylphenol Glucuronide [cytosol] | several | - | - | -
beta-glucuronidase reaction product export 2-Sulfamoylacetylphenol, periplasmatic | 2-Sulfamoylacetylphenol [cytosol] => 2-Sulfamoylacetylphenol [periplasm] | several | - | - | -
2-Sulfamoylacetylphenol diffusion extracellular to periplasm | 2-Sulfamoylacetylphenol [extracellular space] <=> 2-Sulfamoylacetylphenol [periplasm] | several | - | - | -
beta-glucuronidase reaction product export simvastatin dihydroxy acid form, periplasmatic | simvastatin dihydroxy acid form [cytosol] => simvastatin dihydroxy acid form [periplasm] | several | - | - | -
simvastatin dihydroxy acid form diffusion extracellular to periplasm | simvastatin dihydroxy acid form [extracellular space] <=> simvastatin dihydroxy acid form [periplasm] | several | - | - | -
SN38 glucuronide diffusion extracellular to periplasm | SN38 glucuronide [extracellular space] <=> SN38 glucuronide [periplasm] | several | - | - | -
Glucuronate transport in via proton symport SN38 glucuronide, periplasmatic | H+ [periplasm] + SN38 glucuronide [periplasm] => H+ [cytosol] + SN38 glucuronide [cytosol] | several | - | - | -
beta-glucuronidase reaction product export SN-38 (active metabolite of irinotecan), periplasmatic | SN-38 [cytosol] => SN-38 [periplasm] | several | - | - | -
SN-38 diffusion extracellular to periplasm | SN-38 [extracellular space] <=> SN-38 [periplasm] | several | - | - | -
sulfate diffusion extracellular to periplasm | sulfate [extracellular space] <=> sulfate [periplasm] | several | - | - | -
sulfate transport via ABC system, periplasmatic | ATP [cytosol] + H2O [cytosol] + sulfate [periplasm] => ADP [cytosol] + H+ [cytosol] + phosphate [cytosol] + sulfate [cytosol] | several | 3.6.3.25 | - | -
Spermidine diffusion extracellular to periplasm | Spermidine [extracellular space] <=> Spermidine [periplasm] | several | - | - | -
spermidine transport via ABC system, periplasmatic | ATP [cytosol] + H2O [cytosol] + Spermidine [periplasm] => ADP [cytosol] + H+ [cytosol] + phosphate [cytosol] + Spermidine [cytosol] | several | 3.6.3.31 | - | -
Sulfinpyrazone Glucuronide diffusion extracellular to periplasm | Sulfinpyrazone Glucuronide [extracellular space] <=> Sulfinpyrazone Glucuronide [periplasm] | several | - | - | -
Glucuronate transport in via proton symport Sulfinpyrazone Glucuronide, periplasmatic | H+ [periplasm] + Sulfinpyrazone Glucuronide [periplasm] => H+ [cytosol] + Sulfinpyrazone Glucuronide [cytosol] | several | - | - | -
Sulfinpyrazone Sulfone Glucuronide diffusion extracellular to periplasm | Sulfinpyrazone Sulfone Glucuronide [extracellular space] <=> Sulfinpyrazone Sulfone Glucuronide [periplasm] | several | - | - | -
Glucuronate transport in via proton symport Sulfinpyrazone Sulfone Glucuronide, periplasmatic | H+ [periplasm] + Sulfinpyrazone Sulfone Glucuronide [periplasm] => H+ [cytosol] + Sulfinpyrazone Sulfone Glucuronide [cytosol] | several | - | - | -
beta-glucuronidase reaction product export Sulfinpyrazone Sulfone, periplasmatic | Sulfinpyrazone Sulfone [cytosol] => Sulfinpyrazone Sulfone [periplasm] | several | - | - | -
Sulfinpyrazone Sulfone diffusion extracellular to periplasm | Sulfinpyrazone Sulfone [extracellular space] <=> Sulfinpyrazone Sulfone [periplasm] | several | - | - | -
beta-glucuronidase reaction product export Sulfinpyrazone, periplasmatic | Sulfinpyrazone [cytosol] => Sulfinpyrazone [periplasm] | several | - | - | -
Sulfinpyrazone diffusion extracellular to periplasm | Sulfinpyrazone [extracellular space] <=> Sulfinpyrazone [periplasm] | several | - | - | -
Sitagliptin M3 (Ether Glucuronide Conjugate Of A Hydroxylated Derivative) diffusion extracellular to periplasm | Sitagliptin M3 (Ether Glucuronide Conjugate Of A Hydroxylated Derivative) [extracellular space] <=> Sitagliptin M3 (Ether Glucuronide Conjugate Of A Hydroxylated Derivative) [periplasm] | several | - | - | -
Glucuronate transport in via proton symport Sitagliptin M3 (Ether Glucuronide Conjugate Of A Hydroxylated Derivative), periplasm... <Preview truncated at 128 characters> | H+ [periplasm] + Sitagliptin M3 (Ether Glucuronide Conjugate Of A Hydroxylated Derivative) [periplasm] => H+ [cytosol] + Sitagliptin M3 (Ether Glucuronide Conjugate Of A Hydroxylated Derivative) [cytosol] | several | - | - | -
Sitagliptin M4 (N-Carbomyl Glucuronide Conjugate) diffusion extracellular to periplasm | Sitagliptin M4 (N-Carbomyl Glucuronide Conjugate) [extracellular space] <=> Sitagliptin M4 (N-Carbomyl Glucuronide Conjugate) [periplasm] | several | - | - | -
Glucuronate transport in via proton symport Sitagliptin M4 (N-Carbomyl Glucuronide Conjugate), periplasmatic | H+ [periplasm] + Sitagliptin M4 (N-Carbomyl Glucuronide Conjugate) [periplasm] => H+ [cytosol] + Sitagliptin M4 (N-Carbomyl Glucuronide Conjugate) [cytosol] | several | - | - | -
beta-glucuronidase reaction product export Sitagliptin, periplasmatic | Sitagliptin [cytosol] => Sitagliptin [periplasm] | several | - | - | -
Sitagliptin diffusion extracellular to periplasm | Sitagliptin [extracellular space] <=> Sitagliptin [periplasm] | several | - | - | -
Sucrose diffusion extracellular to periplasm | Sucrose [extracellular space] <=> Sucrose [periplasm] | several | - | - | -
sucrose transport via PEP:Pyr PTS, periplasmatic | Phosphoenolpyruvate [cytosol] + Sucrose [periplasm] => Pyruvate [cytosol] + Sucrose 6-phosphate [cytosol] | several | - | - | -
S-4-Hydroxywarfarin Glucuronate diffusion extracellular to periplasm | S-4-Hydroxywarfarin Glucuronate [extracellular space] <=> S-4-Hydroxywarfarin Glucuronate [periplasm] | several | - | - | -
Glucuronate transport in via proton symport S-4-Hydroxywarfarin Glucuronate, periplasmatic | S-4-Hydroxywarfarin Glucuronate [periplasm] + H+ [periplasm] => S-4-Hydroxywarfarin Glucuronate [cytosol] + H+ [cytosol] | several | - | - | -
beta-glucuronidase reaction product export S-4-Hydroxywarfarin, periplasmatic | S-4-Hydroxywarfarin [cytosol] => S-4-Hydroxywarfarin [periplasm] | several | - | - | -
S-4-Hydroxywarfarin diffusion extracellular to periplasm | S-4-Hydroxywarfarin [extracellular space] <=> S-4-Hydroxywarfarin [periplasm] | several | - | - | -
S-6-Hydroxywarfarin Glucuronate diffusion extracellular to periplasm | S-6-Hydroxywarfarin Glucuronate [extracellular space] <=> S-6-Hydroxywarfarin Glucuronate [periplasm] | several | - | - | -
Glucuronate transport in via proton symport S-6-Hydroxywarfarin Glucuronate, periplasmatic | S-6-Hydroxywarfarin Glucuronate [periplasm] + H+ [periplasm] => S-6-Hydroxywarfarin Glucuronate [cytosol] + H+ [cytosol] | several | - | - | -
beta-glucuronidase reaction product export S-6-Hydroxywarfarin, periplasmatic | S-6-Hydroxywarfarin [cytosol] => S-6-Hydroxywarfarin [periplasm] | several | - | - | -
S-6-Hydroxywarfarin diffusion extracellular to periplasm | S-6-Hydroxywarfarin [extracellular space] <=> S-6-Hydroxywarfarin [periplasm] | several | - | - | -
N-(2-Methyl-3-Chlorophenyl)-Anthranilic Acid diffusion extracellular to periplasm | N-(2-Methyl-3-Chlorophenyl)-Anthranilic Acid [extracellular space] <=> N-(2-Methyl-3-Chlorophenyl)-Anthranilic Acid [periplasm] | several | - | - | -
Glucuronate transport in via proton symport N-(2-Methyl-3-Chlorophenyl)-Anthranilic Acid, periplasmatic | H+ [periplasm] + N-(2-Methyl-3-Chlorophenyl)-Anthranilic Acid [periplasm] => H+ [cytosol] + N-(2-Methyl-3-Chlorophenyl)-Anthranilic Acid [cytosol] | several | - | - | -
Taurine diffusion extracellular to periplasm | Taurine [extracellular space] <=> Taurine [periplasm] | several | - | - | -
Taurocholate diffusion extracellular to periplasm | taurocholate [extracellular space] <=> taurocholate [periplasm] | several | - | - | -
taurochenodeoxycholate diffusion extracellular to periplasm | taurochenodeoxycholate [extracellular space] <=> taurochenodeoxycholate [periplasm] | several | - | - | -
Taurodeoxycholic acid diffusion extracellular to periplasm | Taurodeoxycholic acid [extracellular space] <=> Taurodeoxycholic acid [periplasm] | several | - | - | -
Troglitazone Glucuronide diffusion extracellular to periplasm | Troglitazone Glucuronide [extracellular space] <=> Troglitazone Glucuronide [periplasm] | several | - | - | -
Glucuronate transport in via proton symport Troglitazone Glucuronide, periplasmatic | H+ [periplasm] + Troglitazone Glucuronide [periplasm] => H+ [cytosol] + Troglitazone Glucuronide [cytosol] | several | - | - | -
beta-glucuronidase reaction product export Troglitazone, periplasmatic | Troglitazone [cytosol] => Troglitazone [periplasm] | several | - | - | -
Troglitazone diffusion extracellular to periplasm | Troglitazone [extracellular space] <=> Troglitazone [periplasm] | several | - | - | -
Thiamin diffusion extracellular to periplasm | Thiamin [extracellular space] <=> Thiamin [periplasm] | several | - | - | -
thiamine transport via ABC system, periplasmatic | ATP [cytosol] + H2O [cytosol] + Thiamin [periplasm] => ADP [cytosol] + H+ [cytosol] + phosphate [cytosol] + Thiamin [cytosol] | several | - | - | -
L-threonine diffusion extracellular to periplasm | L-threonine [extracellular space] <=> L-threonine [periplasm] | several | - | - | -
L-threonine reversible transport via proton symport, periplasmatic | H+ [periplasm] + L-threonine [periplasm] <=> H+ [cytosol] + L-threonine [cytosol] | several | - | - | -
beta-glucuronidase reaction product export thiomethyl-sulphoxide-conjugate-acetaminophen, periplasmatic | thiomethyl-sulphoxide-conjugate-acetaminophen [cytosol] => thiomethyl-sulphoxide-conjugate-acetaminophen [periplasm] | several | - | - | -
thiomethyl-sulphoxide-conjugate-acetaminophen diffusion extracellular to periplasm | thiomethyl-sulphoxide-conjugate-acetaminophen [extracellular space] <=> thiomethyl-sulphoxide-conjugate-acetaminophen [periplasm] | several | - | - | -
Thymidine diffusion extracellular to periplasm | Thymidine [extracellular space] <=> Thymidine [periplasm] | several | - | - | -
Thymidine Transport in via Proton Symport Reversible, periplasmatic | H+ [periplasm] + Thymidine [periplasm] <=> H+ [cytosol] + Thymidine [cytosol] | several | - | - | -
beta-glucuronidase reaction product export Tolfenamic Acid 1A, periplasmatic | Tolfenamic Acid 1A [cytosol] => Tolfenamic Acid 1A [periplasm] | several | - | - | -
Tolfenamic Acid 1A diffusion extracellular to periplasm | Tolfenamic Acid 1A [extracellular space] <=> Tolfenamic Acid 1A [periplasm] | several | - | - | -
beta-glucuronidase reaction product export Tolfenamic Acid 1B, periplasmatic | Tolfenamic Acid 1B [cytosol] => Tolfenamic Acid 1B [periplasm] | several | - | - | -
Tolfenamic Acid 1B diffusion extracellular to periplasm | Tolfenamic Acid 1B [extracellular space] <=> Tolfenamic Acid 1B [periplasm] | several | - | - | -
beta-glucuronidase reaction product export Tolfenamic Acid 1X, periplasmatic | Tolfenamic Acid 1X [cytosol] => Tolfenamic Acid 1X [periplasm] | several | - | - | -
Tolfenamic Acid 1X diffusion extracellular to periplasm | Tolfenamic Acid 1X [extracellular space] <=> Tolfenamic Acid 1X [periplasm] | several | - | - | -
beta-glucuronidase reaction product export Tolfenamic Acid 2A, periplasmatic | Tolfenamic Acid 2A [cytosol] => Tolfenamic Acid 2A [periplasm] | several | - | - | -
Tolfenamic Acid 2A diffusion extracellular to periplasm | Tolfenamic Acid 2A [extracellular space] <=> Tolfenamic Acid 2A [periplasm] | several | - | - | -
beta-glucuronidase reaction product export Tolfenamic Acid 2, periplasmatic | Tolfenamic Acid 2 [cytosol] => Tolfenamic Acid 2 [periplasm] | several | - | - | -
Tolfenamic Acid 2 diffusion extracellular to periplasm | Tolfenamic Acid 2 [extracellular space] <=> Tolfenamic Acid 2 [periplasm] | several | - | - | -
beta-glucuronidase reaction product export Tolfenamic Acid 3, periplasmatic | Tolfenamic Acid 3 [cytosol] => Tolfenamic Acid 3 [periplasm] | several | - | - | -
Tolfenamic Acid 3 diffusion extracellular to periplasm | Tolfenamic Acid 3 [extracellular space] <=> Tolfenamic Acid 3 [periplasm] | several | - | - | -
beta-glucuronidase reaction product export Tolfenamic Acid 4, periplasmatic | Tolfenamic Acid 4 [cytosol] => Tolfenamic Acid 4 [periplasm] | several | - | - | -
Tolfenamic Acid 4 diffusion extracellular to periplasm | Tolfenamic Acid 4 [extracellular space] <=> Tolfenamic Acid 4 [periplasm] | several | - | - | -
N-(2-Hydroxymethyl-3-Chlorophenyl)-Anthranilic Acid  diffusion extracellular to periplasm | N-(2-Hydroxymethyl-3-Chlorophenyl)-Anthranilic Acid [extracellular space] <=> N-(2-Hydroxymethyl-3-Chlorophenyl)-Anthranilic Acid [periplasm] | several | - | - | -
Glucuronate transport in via proton symport N-(2-Hydroxymethyl-3-Chlorophenyl)-Anthranilic Acid, periplasmatic | H+ [periplasm] + N-(2-Hydroxymethyl-3-Chlorophenyl)-Anthranilic Acid [periplasm] => H+ [cytosol] + N-(2-Hydroxymethyl-3-Chlorophenyl)-Anthranilic Acid [cytosol] | several | - | - | -
N-(2-Hydroxymethyl-3-Chloro-4-Hydroxyphenyl)-Anthranilic Acid  diffusion extracellular to periplasm | N-(2-Hydroxymethyl-3-Chloro-4-Hydroxyphenyl)-Anthranilic Acid [extracellular space] <=> N-(2-Hydroxymethyl-3-Chloro-4-Hydroxyphenyl)-Anthranilic Acid [periplasm] | several | - | - | -
Glucuronate transport in via proton symport N-(2-Hydroxymethyl-3-Chloro-4-Hydroxyphenyl)-Anthranilic Acid, periplasmatic | H+ [periplasm] + N-(2-Hydroxymethyl-3-Chloro-4-Hydroxyphenyl)-Anthranilic Acid [periplasm] => H+ [cytosol] + N-(2-Hydroxymethyl-3-Chloro-4-Hydroxyphenyl)-Anthranilic Acid [cytosol] | several | - | - | -
N-(2-Formyl-3-Chlorophenyl) Anthranilic Acid  diffusion extracellular to periplasm | N-(2-Formyl-3-Chlorophenyl) Anthranilic Acid [extracellular space] <=> N-(2-Formyl-3-Chlorophenyl) Anthranilic Acid [periplasm] | several | - | - | -
Glucuronate transport in via proton symport N-(2-Formyl-3-Chlorophenyl) Anthranilic Acid, periplasmatic | H+ [periplasm] + N-(2-Formyl-3-Chlorophenyl) Anthranilic Acid [periplasm] => H+ [cytosol] + N-(2-Formyl-3-Chlorophenyl) Anthranilic Acid [cytosol] | several | - | - | -
Tolfenamic Acid M4A diffusion extracellular to periplasm | Tolfenamic Acid M4A [extracellular space] <=> Tolfenamic Acid M4A [periplasm] | several | - | - | -
Glucuronate transport in via proton symport Tolfenamic Acid M4A, periplasmatic | H+ [periplasm] + Tolfenamic Acid M4A [periplasm] => H+ [cytosol] + Tolfenamic Acid M4A [cytosol] | several | - | - | -
N-(2-Methyl-3- Chloro-4-Hydroxyphenyl)-Anthranilic Acid  diffusion extracellular to periplasm | N-(2-Methyl-3- Chloro-4-Hydroxyphenyl)-Anthranilic Acid [extracellular space] <=> N-(2-Methyl-3- Chloro-4-Hydroxyphenyl)-Anthranilic Acid [periplasm] | several | - | - | -
Glucuronate transport in via proton symport N-(2-Methyl-3- Chloro-4-Hydroxyphenyl)-Anthranilic Acid, periplasmatic | H+ [periplasm] + N-(2-Methyl-3- Chloro-4-Hydroxyphenyl)-Anthranilic Acid [periplasm] => H+ [cytosol] + N-(2-Methyl-3- Chloro-4-Hydroxyphenyl)-Anthranilic Acid [cytosol] | several | - | - | -
Tolfenamic Acid M5A diffusion extracellular to periplasm | Tolfenamic Acid M5A [extracellular space] <=> Tolfenamic Acid M5A [periplasm] | several | - | - | -
Glucuronate transport in via proton symport Tolfenamic Acid M5A, periplasmatic | H+ [periplasm] + Tolfenamic Acid M5A [periplasm] => H+ [cytosol] + Tolfenamic Acid M5A [cytosol] | several | - | - | -
Tolfenamic Acid M5B diffusion extracellular to periplasm | Tolfenamic Acid M5B [extracellular space] <=> Tolfenamic Acid M5B [periplasm] | several | - | - | -
Glucuronate transport in via proton symport Tolfenamic Acid M5B, periplasmatic | H+ [periplasm] + Tolfenamic Acid M5B [periplasm] => H+ [cytosol] + Tolfenamic Acid M5B [cytosol] | several | - | - | -
N-(2-Methyl-3-Chloro-5-Hydroxyphenyl)-Anthranilic Acid  diffusion extracellular to periplasm | N-(2-Methyl-3-Chloro-5-Hydroxyphenyl)-Anthranilic Acid [extracellular space] <=> N-(2-Methyl-3-Chloro-5-Hydroxyphenyl)-Anthranilic Acid [periplasm] | several | - | - | -
Glucuronate transport in via proton symport N-(2-Methyl-3-Chloro-5-Hydroxyphenyl)-Anthranilic Acid, periplasmatic | H+ [periplasm] + N-(2-Methyl-3-Chloro-5-Hydroxyphenyl)-Anthranilic Acid [periplasm] => H+ [cytosol] + N-(2-Methyl-3-Chloro-5-Hydroxyphenyl)-Anthranilic Acid [cytosol] | several | - | - | -
beta-glucuronidase reaction product export N-(2-Methyl-3-Chloro-5-Hydroxyphenyl)-Anthranilic Acid, periplasmatic | N-(2-Methyl-3-Chloro-5-Hydroxyphenyl)-Anthranilic Acid [cytosol] => N-(2-Methyl-3-Chloro-5-Hydroxyphenyl)-Anthranilic Acid [periplasm] | several | - | - | -
N-(2-Carboxy-3-Chlorophenyl)-Anthranilic Acid  diffusion extracellular to periplasm | N-(2-Carboxy-3-Chlorophenyl)-Anthranilic Acid [extracellular space] <=> N-(2-Carboxy-3-Chlorophenyl)-Anthranilic Acid [periplasm] | several | - | - | -
Glucuronate transport in via proton symport N-(2-Carboxy-3-Chlorophenyl)-Anthranilic Acid, periplasmatic | H+ [periplasm] + N-(2-Carboxy-3-Chlorophenyl)-Anthranilic Acid [periplasm] => H+ [cytosol] + N-(2-Carboxy-3-Chlorophenyl)-Anthranilic Acid [cytosol] | several | - | - | -
N-(2-Methyl-3-Chloro-4-Metoxyphenyl)-Anthranilic Acid  diffusion extracellular to periplasm | N-(2-Methyl-3-Chloro-4-Metoxyphenyl)-Anthranilic Acid [extracellular space] <=> N-(2-Methyl-3-Chloro-4-Metoxyphenyl)-Anthranilic Acid [periplasm] | several | - | - | -
Glucuronate transport in via proton symport N-(2-Methyl-3-Chloro-4-Metoxyphenyl)-Anthranilic Acid, periplasmatic | H+ [periplasm] + N-(2-Methyl-3-Chloro-4-Metoxyphenyl)-Anthranilic Acid [periplasm] => H+ [cytosol] + N-(2-Methyl-3-Chloro-4-Metoxyphenyl)-Anthranilic Acid [cytosol] | several | - | - | -
beta-glucuronidase reaction product export Tolfenamic Acid, periplasmatic | Tolfenamic Acid [cytosol] => Tolfenamic Acid [periplasm] | several | - | - | -
Tolfenamic Acid diffusion extracellular to periplasm | Tolfenamic Acid [extracellular space] <=> Tolfenamic Acid [periplasm] | several | - | - | -
Telmisartan Glucuronide diffusion extracellular to periplasm | Telmisartan Glucuronide [extracellular space] <=> Telmisartan Glucuronide [periplasm] | several | - | - | -
Glucuronate transport in via proton symport Telmisartan Glucuronide, periplasmatic | H+ [periplasm] + Telmisartan Glucuronide [periplasm] => H+ [cytosol] + Telmisartan Glucuronide [cytosol] | several | - | - | -
beta-glucuronidase reaction product export Telmisartan, periplasmatic | Telmisartan [cytosol] => Telmisartan [periplasm] | several | - | - | -
Telmisartan diffusion extracellular to periplasm | Telmisartan [extracellular space] <=> Telmisartan [periplasm] | several | - | - | -
beta-glucuronidase reaction product export thiomethyl-conjugate-acetaminophen, periplasmatic | thiomethyl-conjugate-acetaminophen [cytosol] => thiomethyl-conjugate-acetaminophen [periplasm] | several | - | - | -
thiomethyl-conjugate-acetaminophen diffusion extracellular to periplasm | thiomethyl-conjugate-acetaminophen [extracellular space] <=> thiomethyl-conjugate-acetaminophen [periplasm] | several | - | - | -
Trimethylamine N-oxide diffusion extracellular to periplasm | Trimethylamine N-oxide [extracellular space] <=> Trimethylamine N-oxide [periplasm] | several | - | - | -
trimethylamine diffusion extracellular to periplasm | trimethylamine [extracellular space] <=> trimethylamine [periplasm] | several | - | - | -
Tolcapone N-Acetyl Amino Glucuronide diffusion extracellular to periplasm | Tolcapone N-Acetyl Amino Glucuronide [extracellular space] <=> Tolcapone N-Acetyl Amino Glucuronide [periplasm] | several | - | - | -
Glucuronate transport in via proton symport Tolcapone N-Acetyl Amino Glucuronide, periplasmatic | H+ [periplasm] + Tolcapone N-Acetyl Amino Glucuronide [periplasm] => H+ [cytosol] + Tolcapone N-Acetyl Amino Glucuronide [cytosol] | several | - | - | -
beta-glucuronidase reaction product export Tolcapone N-Acetyl Amino Metabolite, periplasmatic | Tolcapone N-Acetyl Amino Metabolite [cytosol] => Tolcapone N-Acetyl Amino Metabolite [periplasm] | several | - | - | -
Tolcapone N-Acetyl Amino Metabolite diffusion extracellular to periplasm | Tolcapone N-Acetyl Amino Metabolite [extracellular space] <=> Tolcapone N-Acetyl Amino Metabolite [periplasm] | several | - | - | -
Tolcapone Amine Glucuronide diffusion extracellular to periplasm | Tolcapone Amine Glucuronide [extracellular space] <=> Tolcapone Amine Glucuronide [periplasm] | several | - | - | -
Glucuronate transport in via proton symport Tolcapone Amine Glucuronide, periplasmatic | H+ [periplasm] + Tolcapone Amine Glucuronide [periplasm] => H+ [cytosol] + Tolcapone Amine Glucuronide [cytosol] | several | - | - | -
beta-glucuronidase reaction product export Tolcapone Amine Derivative, periplasmatic | Tolcapone Amine Derivative [cytosol] => Tolcapone Amine Derivative [periplasm] | several | - | - | -
Tolcapone Amine Derivative diffusion extracellular to periplasm | Tolcapone Amine Derivative [extracellular space] <=> Tolcapone Amine Derivative [periplasm] | several | - | - | -
Tolcapone 3-Beta-D-Glucuronide diffusion extracellular to periplasm | Tolcapone 3-Beta-D-Glucuronide [extracellular space] <=> Tolcapone 3-Beta-D-Glucuronide [periplasm] | several | - | - | -
Glucuronate transport in via proton symport Tolcapone 3-Beta-D-Glucuronide, periplasmatic | H+ [periplasm] + Tolcapone 3-Beta-D-Glucuronide [periplasm] => H+ [cytosol] + Tolcapone 3-Beta-D-Glucuronide [cytosol] | several | - | - | -
beta-glucuronidase reaction product export Tolcapone?Ñ?è, periplasmatic | Tolcapone [cytosol] => Tolcapone [periplasm] | several | - | - | -
Tolcapone?Ñ?è diffusion extracellular to periplasm | Tolcapone [extracellular space] <=> Tolcapone [periplasm] | several | - | - | -
beta-glucuronidase reaction product export Tempol Hydroxylamine, periplasmatic | Tempol Hydroxylamine [cytosol] => Tempol Hydroxylamine [periplasm] | several | - | - | -
Tempol Hydroxylamine diffusion extracellular to periplasm | Tempol Hydroxylamine [extracellular space] <=> Tempol Hydroxylamine [periplasm] | several | - | - | -
Tempol 1-O-Glucuronide And 4-O-Glucoside diffusion extracellular to periplasm | Tempol 1-O-Glucuronide And 4-O-Glucoside [extracellular space] <=> Tempol 1-O-Glucuronide And 4-O-Glucoside [periplasm] | several | - | - | -
Glucuronate transport in via proton symport Tempol 1-O-Glucuronide And 4-O-Glucoside, periplasmatic | H+ [periplasm] + Tempol 1-O-Glucuronide And 4-O-Glucoside [periplasm] => H+ [cytosol] + Tempol 1-O-Glucuronide And 4-O-Glucoside [cytosol] | several | - | - | -
Tempol 4-O-Glucuronide diffusion extracellular to periplasm | Tempol 4-O-Glucuronide [extracellular space] <=> Tempol 4-O-Glucuronide [periplasm] | several | - | - | -
Glucuronate transport in via proton symport Tempol 4-O-Glucuronide, periplasmatic | H+ [periplasm] + Tempol 4-O-Glucuronide [periplasm] => H+ [cytosol] + Tempol 4-O-Glucuronide [cytosol] | several | - | - | -
beta-glucuronidase reaction product export Tempol 4-O-Glucoside, periplasmatic | Tempol 4-O-Glucoside [cytosol] => Tempol 4-O-Glucoside [periplasm] | several | - | - | -
Tempol 4-O-Glucoside diffusion extracellular to periplasm | Tempol 4-O-Glucoside [extracellular space] <=> Tempol 4-O-Glucoside [periplasm] | several | - | - | -
Trehalose diffusion extracellular to periplasm | Trehalose [extracellular space] <=> Trehalose [periplasm] | several | - | - | -
trehalose transport via PEP:Pyr PTS, periplasmatic | Phosphoenolpyruvate [cytosol] + Trehalose [periplasm] => Pyruvate [cytosol] + alpha,alpha-Trehalose 6-phosphate [cytosol] | several | 2.7.1.69 | - | -
L-tryptophan diffusion extracellular to periplasm | L-tryptophan [extracellular space] <=> L-tryptophan [periplasm] | several | - | - | -
L-tryptophan reversible transport via proton symport, periplasmatic | H+ [periplasm] + L-tryptophan [periplasm] <=> H+ [cytosol] + L-tryptophan [cytosol] | several | - | - | -
thiomethyl-sulphoxide-acetaminophen-glucuronide diffusion extracellular to periplasm | thiomethyl-sulphoxide-acetaminophen-glucuronide [extracellular space] <=> thiomethyl-sulphoxide-acetaminophen-glucuronide [periplasm] | several | - | - | -
Glucuronate transport in via proton symport thiomethyl-sulphoxide-acetaminophen-glucuronide, periplasmatic | H+ [periplasm] + thiomethyl-sulphoxide-acetaminophen-glucuronide [periplasm] => H+ [cytosol] + thiomethyl-sulphoxide-acetaminophen-glucuronide [cytosol] | several | - | - | -
thiosulfate(2-) diffusion extracellular to periplasm | thiosulfate(2-) [extracellular space] <=> thiosulfate(2-) [periplasm] | several | - | - | -
thiosulfate transport via ABC system, periplasmatic | ATP [cytosol] + H2O [cytosol] + thiosulfate(2-) [periplasm] => ADP [cytosol] + H+ [cytosol] + phosphate [cytosol] + thiosulfate(2-) [cytosol] | several | 3.6.3.25 | - | -
tetradecanoate (n-C14:0) diffusion extracellular to periplasm | tetradecanoate (n-C14:0) [extracellular space] <=> tetradecanoate (n-C14:0) [periplasm] | several | - | - | -
Tetradecanoate transport via proton symport, periplasmatic | H+ [periplasm] + tetradecanoate (n-C14:0) [periplasm] => H+ [cytosol] + tetradecanoate (n-C14:0) [cytosol] | several | - | - | -
L-tyrosine diffusion extracellular to periplasm | L-tyrosine [extracellular space] <=> L-tyrosine [periplasm] | several | - | - | -
L-tyrosine reversible transport via proton symport, periplasmatic | H+ [periplasm] + L-tyrosine [periplasm] <=> H+ [cytosol] + L-tyrosine [cytosol] | several | - | - | -
uracil diffusion extracellular to periplasm | uracil [extracellular space] <=> uracil [periplasm] | several | - | - | -
uracil transport in via proton symport, periplasmatic | H+ [periplasm] + uracil [periplasm] => H+ [cytosol] + uracil [cytosol] | several | - | - | -
Uridine diffusion extracellular to periplasm | Uridine [extracellular space] <=> Uridine [periplasm] | several | - | - | -
Uridine Transport in via Proton Symport Reversible, periplasmatic | H+ [periplasm] + Uridine [periplasm] <=> H+ [cytosol] + Uridine [cytosol] | several | - | - | -
L-valine diffusion extracellular to periplasm | L-valine [extracellular space] <=> L-valine [periplasm] | several | - | - | -
L-valine transport via ABC system, periplasmatic | ATP [cytosol] + H2O [cytosol] + L-valine [periplasm] => ADP [cytosol] + H+ [cytosol] + phosphate [cytosol] + L-valine [cytosol] | several | - | - | -
L-valine reversible transport via proton symport, periplasmatic | H+ [periplasm] + L-valine [periplasm] <=> H+ [cytosol] + L-valine [cytosol] | several | - | - | -
L-Valine Transport in via Sodium Symport, periplasmatic | Sodium [periplasm] + L-valine [periplasm] => Sodium [cytosol] + L-valine [cytosol] | several | - | - | -
Xanthine diffusion extracellular to periplasm | Xanthine [extracellular space] <=> Xanthine [periplasm] | several | - | - | -
xanthine transport in via proton symport, periplasmatic | H+ [periplasm] + Xanthine [periplasm] => H+ [cytosol] + Xanthine [cytosol] | several | - | - | -
xanthosine diffusion extracellular to periplasm | xanthosine [extracellular space] <=> xanthosine [periplasm] | several | - | - | -
Xanthosine transport via proton symport (periplasm), periplasmatic | H+ [periplasm] + xanthosine [periplasm] <=> H+ [cytosol] + xanthosine [cytosol] | several | - | - | -
aldehydo-D-xylose diffusion extracellular to periplasm | aldehydo-D-xylose [extracellular space] <=> aldehydo-D-xylose [periplasm] | several | - | - | -
D-xylose transport via ABC system, periplasmatic | ATP [cytosol] + H2O [cytosol] + aldehydo-D-xylose [periplasm] => ADP [cytosol] + H+ [cytosol] + phosphate [cytosol] + aldehydo-D-xylose [cytosol] | several | - | - | -
D-Xylose Reversible Transport, periplasmatic | aldehydo-D-xylose [periplasm] <=> aldehydo-D-xylose [cytosol] | several | - | - | -
Zinc diffusion extracellular to periplasm | Zinc [extracellular space] <=> Zinc [periplasm] | several | - | - | -
zinc transport via ABC system, periplasmatic | ATP [cytosol] + H2O [cytosol] + Zinc [periplasm] => ADP [cytosol] + H+ [cytosol] + phosphate [cytosol] + Zinc [cytosol] | several | 3.6.3.5 | - | -